Inositol phosphate metabolism in Staphylococcus aureus M0035
Subsystem of AGORA2 Staphylococcus aureus M0035, a genome-scale metabolic model of Staphylococcus aureus M0035, version 2.01. It holds 3 reactions and 1 gene.

- H2O + 1D-myo-inositol 1-phosphate(2-) -> myo-inositol + phosphate in the cytosol. Myo-Inositol 1-Phosphatase (EC 3.1.3.25), encoded by SWG_RS06950.
- H2O + 1D-myo-inositol 3-phosphate(2-) -> myo-inositol + phosphate in the cytosol. Myo-Inositol 3-Phosphatase (EC 3.1.3.25), encoded by SWG_RS06950.
- H2O + 1D-myo-inositol 4-phosphate(2-) -> myo-inositol + phosphate in the cytosol. Myo-Inositol 4-Phosphatase (EC 3.1.3.25), encoded by SWG_RS06950.